De Novo Triacylglycerol Biosynthesis TG(i-20:0/i-15:0/i-18:0) (SMP0111226, PW112269)

Organism: Bos taurus
Category: Metabolite Pathway / Metabolic
Propagated by homology from SMP0040470

Summary:
A triglyceride (TG, triacylglycerol, TAG, or triacylglyceride) is an ester derived from glycerol and three fatty acids. Triglycerides are the main constituents of body fat in humans and other animals, as well as vegetable fat. They are also present in the blood to enable the bidirectional transference of adipose fat and blood glucose from the liver, and are a major component of human skin oils (Wikipedia). De novo biosynthesis of triglycerides is also known as the phosphatidic acid pathway, and it is mainly associated with the liver and adipose tissue. All membrane-localized enzymes are coloured dark green in the image. First, dihydroxyacetone phosphate (or glycerone phosphate) from glycolysis is used by the cytosolic enzyme glycerol-3-phosphate dehydrogenase [NAD(+)] to synthesize sn-glycerol 3-phosphate. Second, the mitochondrial outer membrane enzyme glycerol-3-phosphate acyltransferase esterifies an acyl-group to the sn-1 position of sn-glycerol 3-phosphate to form 1-acyl-sn-glycerol 3-phosphate (lysophosphatidic acid or LPA). The next three steps are localized to the endoplasmic reticulum membrane. The enzyme 1-acyl-sn-glycerol-3-phosphate acyltransferase converts LPA into phosphatidic acid (1,2-diacyl-sn-glycerol 3-phosphate) by esterifying an acyl-group to the sn-2 position of the glycerol backbone. Next, magnesium-dependent phosphatidate phosphatase catalyzes the conversion of phosphatidic acid into diacylglycerol. Last, the enzyme diacylglycerol O-acyltransferase synthesizes triacylglycerol from diacylglycerol and a fatty acyl-CoA.

Reactions and transport:
1. NADH + Dihydroxyacetone phosphate + Hydrogen Ion => NAD + Glycerol 3-phosphate; enzyme: Glycerol-3-phosphate dehydrogenase [NAD(+)], cytoplasmic (GPD1)
2. Isoeicosanoyl-CoA + Glycerol 3-phosphate => Coenzyme A + LPA(i-20:0/0:0); enzyme: Dihydroxyacetone phosphate acyltransferase (GNPAT)
3. Transport: LPA(i-20:0/0:0) [Mitochondrial Outer Membrane] => LPA(i-20:0/0:0) [Endoplasmic Reticulum Membrane]
4. LPA(i-20:0/0:0) + Isopentadecanoyl-CoA => Coenzyme A + PA(i-20:0/i-15:0); enzyme: 1-acyl-sn-glycerol-3-phosphate acyltransferase alpha (AGPAT1)
5. Water + PA(i-20:0/i-15:0) => DG(i-20:0/i-15:0/0:0) + Phosphate; enzyme: Lipin 1 (LPIN1)
6. DG(i-20:0/i-15:0/0:0) + Isooctadecanoyl-CoA => Coenzyme A + TG(i-20:0/i-15:0/i-18:0); enzyme: Diacylglycerol O-acyltransferase 1 (DGAT1)

Linked pathways:
Glycolysis via Dihydroxyacetone phosphate

Proteins:
Glycerol-3-phosphate dehydrogenase [NAD(+)], cytoplasmic (GPD1, Q5EA88); Dihydroxyacetone phosphate acyltransferase (GNPAT, A4IF87); Lipin 1 (LPIN1, E1BPE8); Diacylglycerol O-acyltransferase 1 (DGAT1, Q8MK44); 1-acyl-sn-glycerol-3-phosphate acyltransferase alpha (AGPAT1, Q95JH2)

Metabolites:
Coenzyme A; DG(i-20:0/i-15:0/0:0); Dihydroxyacetone phosphate; Glycerol 3-phosphate; Hydrogen Ion; Isoeicosanoyl-CoA; Isooctadecanoyl-CoA; Isopentadecanoyl-CoA; LPA(i-20:0/0:0); NAD; NADH; PA(i-20:0/i-15:0); Phosphate; TG(i-20:0/i-15:0/i-18:0); Water

References:
PMID 8944226, PMID 16305752, PMID 11860120, PMID 19393038, PMID 11827942, PMID 12077321